Starch and sucrose metabolism in Homo sapiens
Subsystem of blankName (saracardoso/Metabolic_Models), a genome-scale metabolic model of Homo sapiens. It holds 38 reactions and 31 genes.

1. MAR04122, EC 1.1.1.22
   H2O + 2 NAD+ + UDP-glucose → 3 H+ + 2 NADH + UDP-glucuronate  (cytosol)
   Genes: UGDH
   Evidence: PMID 9737970, 9850599
   KEGG R00286; MetaNetX MNXR105063

2. MAR04837, EC 3.2.1.28
   H2O + trehalose → 2 glucose  (extracellular)
   Genes: TREH or PGGHG
   Evidence: PMID 5125320, 8222277, 8773341, 9427547
   KEGG R00010; MetaNetX MNXR95163 Closed in the default model.

3. MAR09727, EC 2.4.1.11
   UDP-glucose → H+ + UDP + glycogen  (cytosol)
   Genes: GYS1 or GYS2 or PPP1R3C or PPP1R3B Closed in the default model.

4. MAR08568, EC 3.2.1.1
   H2O + maltodecaose → fructose + maltononaose  (cytosol)
   Genes: LYZL1 or AMY1B or AMY1C or AMY1A or AMY2B or AMY2A
   MetaNetX MNXR103496

5. MAR08570, EC 3.2.1.1
   2 H2O + maltononaose → 2 fructose + maltoheptaose  (cytosol)
   Genes: LYZL1 or AMY1B or AMY1C or AMY1A or AMY2B or AMY2A
   MetaNetX MNXR158862

6. MAR08572, EC 3.2.1.1
   H2O + maltoheptaose → fructose + maltohexaose  (cytosol)
   Genes: LYZL1 or AMY1B or AMY1C or AMY1A or AMY2B or AMY2A
   MetaNetX MNXR103495

7. MAR08574, EC 3.2.1.1
   H2O + maltohexaose → fructose + maltopentaose  (cytosol)
   Genes: LYZL1 or AMY1B or AMY1C or AMY1A or AMY2B or AMY2A
   MetaNetX MNXR103491

8. MAR08576, EC 3.2.1.1
   H2O + maltopentaose → fructose + maltotetraose  (cytosol)
   Genes: LYZL1 or AMY1B or AMY1C or AMY1A or AMY2B or AMY2A
   MetaNetX MNXR103488

9. MAR08578, EC 3.2.1.1
   H2O + maltotetraose → fructose + maltotriose  (cytosol)
   Genes: LYZL1 or AMY1B or AMY1C or AMY1A or AMY2B or AMY2A
   MetaNetX MNXR103479

10. MAR08591, EC 3.2.1.20
   H2O + maltotriose → glucose + maltose  (cytosol)
   Genes: GANC or MGAM
   MetaNetX MNXR101619 Closed in the default model.

11. MAR08582, EC 3.2.1.1
   H2O + maltose → 2 fructose  (cytosol)
   Genes: LYZL1 or AMY1B or AMY1C or AMY1A or AMY2B or AMY2A

12. MAR08587, EC 3.2.1.20
   H2O + maltose → 2 glucose  (cytosol)
   Genes: GANC or MGAM
   KEGG R00028; MetaNetX MNXR101350 Closed in the default model.

13. MAR08580, EC 3.2.1.1
   H2O + maltotriose → fructose + maltose  (cytosol)
   Genes: LYZL1 or AMY1B or AMY1C or AMY1A or AMY2B or AMY2A

14. MAR08569, EC 3.2.1.1
   H2O + maltodecaose → glucose + maltononaose  (extracellular)
   Genes: LYZL1 or AMY1B or AMY1C or AMY1A or AMY2B or AMY2A
   MetaNetX MNXR103497

15. MAR08571, EC 3.2.1.1
   2 H2O + maltononaose → 2 glucose + maltoheptaose  (extracellular)
   Genes: LYZL1 or AMY1B or AMY1C or AMY1A or AMY2B or AMY2A
   MetaNetX MNXR158863

16. MAR08573, EC 3.2.1.1
   H2O + maltoheptaose → glucose + maltohexaose  (extracellular)
   Genes: LYZL1 or AMY1B or AMY1C or AMY1A or AMY2B or AMY2A
   MetaNetX MNXR145626

17. MAR08575, EC 3.2.1.1
   H2O + maltohexaose → glucose + maltopentaose  (extracellular)
   Genes: LYZL1 or AMY1B or AMY1C or AMY1A or AMY2B or AMY2A
   MetaNetX MNXR101622

18. MAR08577, EC 3.2.1.1
   H2O + maltopentaose → glucose + maltotetraose  (extracellular)
   Genes: LYZL1 or AMY1B or AMY1C or AMY1A or AMY2B or AMY2A
   MetaNetX MNXR101621

19. MAR08579, EC 3.2.1.1
   H2O + maltotetraose → glucose + maltotriose  (extracellular)
   Genes: LYZL1 or AMY1B or AMY1C or AMY1A or AMY2B or AMY2A
   MetaNetX MNXR101620

20. MAR08581, EC 3.2.1.1
   H2O + maltotriose → glucose + maltose  (extracellular)
   Genes: LYZL1 or AMY1B or AMY1C or AMY1A or AMY2B or AMY2A

21. MAR03989, EC 3.2.1.20
   H2O + maltose → 2 glucose  (extracellular)
   Genes: CAPN3 or GAA or GANC or MGAM
   Evidence: PMID 1885588, 2141837, 3128290, 6362728, 7358666
   KEGG R00028; MetaNetX MNXR101350 Closed in the default model.

22. MAR08592, EC 3.2.1.20
   H2O + maltotriose → glucose + maltose  (lysosome)
   Genes: GAA
   MetaNetX MNXR101619

23. MAR08589, EC 3.2.1.20
   H2O + maltose → 2 glucose  (lysosome)
   Genes: GAA
   KEGG R00028; MetaNetX MNXR101350

24. MAR08583, EC 3.2.1.3
   8 H2O + starch structure 1 → 8 glucose + starch structure 2  (extracellular)
   Genes: MGAM
   KEGG R01790; MetaNetX MNXR107171, MNXR95832 Closed in the default model.

25. MAR08584, EC 3.2.1.10
   H2O + starch structure 2 → glucose + maltose  (extracellular)
   Genes: SI
   MetaNetX MNXR102084 Closed in the default model.

26. Alpha-Amylase, Extracellular (Glygn2 -> Glygn4), EC 3.2.1.1
   8 H2O + glycogenin G4G7 → 8 glucose + Glycogen, Structure 4 (Glycogenin-1,6-{2[1,4-Glc], [1,4-Glc]})  (extracellular)
   Genes: (SLC7A9 and SLC3A1) or SLC3A2 or AMY1B or AMY1C or AMY1A or AMY2B or AMY2A
   MetaNetX MNXR95833

27. Oligo-1, 6-Glucosidase (Glygn4 -> Glygn5), Extracellular, EC 3.2.1.10
   H2O + Glycogen, Structure 4 (Glycogenin-1,6-{2[1,4-Glc], [1,4-Glc]}) → glucose + Glycogen, Structure 5 (Glycogenin-2[1,4-Glc])  (extracellular)
   Genes: SI
   MetaNetX MNXR102083 Closed in the default model.

28. Alpha, Alpha-Trehalase, EC 3.2.1.28
   H2O + trehalose → 2 glucose  (cytosol)
   Genes: TREH or PGGHG
   MetaNetX MNXR95163 Closed in the default model.

29. UDPglucose Pyrophosphohydrolase, EC 3.6.1.45
   H2O + UDP-glucose → 2 H+ + UMP + glucose-1-phosphate  (extracellular)
   Genes: ENPP3 or ENPP1
   Evidence: PMID 11579996, 11946484, 12429023, 12846830, 1315502, 2822037, 2848456, 3001038, 4403504, 7532398, 7860751, 8001561
   MetaNetX MNXR105070

30. MAR05395, EC 2.4.1.186
   glycogenin + 8 UDP-glucose → glycogenin G8 + 8 H+ + 8 UDP  (cytosol)
   Genes: GYG2 or GYG1
   Evidence: PMID 12133002, 4475632, 5810070
   KEGG R03681

31. MAR05396, EC 2.4.1.11
   glycogenin G8 + 3 UDP-glucose → glycogenin G11 + 3 H+ + 3 UDP  (cytosol)
   Genes: GYG2 or GYS1 or GYS2 or GYG1
   Evidence: PMID 12133002, 4475632, 5810070
   MetaNetX MNXR100244

32. MAR05397, EC 2.4.1.18
   glycogenin G11 → glycogenin G4G7  (cytosol)
   Genes: GBE1
   Evidence: PMID 12133002, 4475632, 5810070
   MetaNetX MNXR100154

33. MAR05398, EC 2.4.1.1
   glycogenin G4G7 + 3 Pi → 3 glucose-1-phosphate + glycogenin G4G4  (cytosol)
   Genes: PYGM or PYGL or PYGB
   Evidence: PMID 12133002, 4475632, 5810070
   MetaNetX MNXR100265

34. MAR08585, EC 2.7.1.106
   1,3-bisphospho-D-glycerate + glucose-1-phosphate → 3-phospho-D-glycerate + glucose-1,6-bisphosphate  (cytosol)
   Genes: PGM2L1
   Rhea 16770, 16769; KEGG R01660; MetaNetX MNXR107111

35. MAR05399, EC 2.4.1.25
   glycogenin G4G4 → glycogenin G7G1  (cytosol)
   Genes: AGL
   Evidence: PMID 12133002, 4475632, 5810070
   MetaNetX MNXR105467

36. MAR05400, EC 3.2.1.33
   glycogenin G7G1 + H2O → glucose + glycogenin G7  (cytosol)
   Genes: AGL
   Evidence: PMID 12133002, 4475632, 5810070
   MetaNetX MNXR105468

37. MAR05401, EC 2.4.1.1
   glycogenin G7 + 7 Pi → 7 glucose-1-phosphate + glycogenin  (cytosol)
   Genes: PYGM or PYGL or PYGB
   Evidence: PMID 12133002, 4475632, 5810070

38. Glycogen Debranching Enzyme, EC 3.2.1.33
   glycogenin G4G4 + H2O → glucose + glycogenin G7  (cytosol)
   Genes: AGL
   Evidence: PMID 1374391
   MetaNetX MNXR100242

Genes: CAPN3, GAA, GANC, MGAM, UGDH, TREH, PGGHG, GYG2, GYG1, GYS1, GYS2, PPP1R3C, PPP1R3B, GBE1, PYGM, PYGL, PYGB, AGL, LYZL1, AMY1B, AMY1C, AMY1A, AMY2B, AMY2A, SI, PGM2L1, SLC7A9, SLC3A1, SLC3A2, ENPP3, ENPP1